A KEGG organism pathway
Organism: Salmonella sp. SSDFZ69 (Prokaryotes > Bacteria > Enterobacteria > Salmonella) (part 2 of 3)
Projected from a reference pathway through KEGG orthologs, so not all of it need apply to this organism.

## Reaction sequence 13
Step 3: L-Aspartate 4-semialdehyde <=> L-Homoserine. L-Homoserine + NAD+ <=> L-Aspartate 4-semialdehyde + NADH + H+ (R01773, EC 1.1.1.3). Catalysed by bifunctional aspartokinase / homoserine dehydrogenase 1: EOS98_19230; bifunctional aspartokinase / homoserine dehydrogenase 2: EOS98_21805. Alternatively: L-Homoserine + NADP+ <=> L-Aspartate 4-semialdehyde + NADPH + H+ (R01775, EC 1.1.1.3). Catalysed by bifunctional aspartokinase / homoserine dehydrogenase 1: EOS98_19230; bifunctional aspartokinase / homoserine dehydrogenase 2: EOS98_21805.
Step 4: L-Homoserine <=> O-Phospho-L-homoserine. ATP + L-Homoserine <=> ADP + O-Phospho-L-homoserine (R01771, EC 2.7.1.39). Catalysed by homoserine kinase: EOS98_19225.
Step 5: O-Phospho-L-homoserine <=> L-Threonine. O-Phospho-L-homoserine + H2O <=> L-Threonine + Orthophosphate (R01466, EC 4.2.3.1). Catalysed by threonine synthase: EOS98_19220.

## Reaction sequence 14
Step 1: D-Glucose 1-phosphate <=> ADP-glucose. ATP + D-Glucose 1-phosphate <=> Diphosphate + ADP-glucose (R00948, EC 2.7.7.27). Catalysed by glucose-1-phosphate adenylyltransferase: glgC (EOS98_01630).
Step 2: ADP-glucose <=> Amylose. ADP-glucose + Amylose <=> ADP + Amylose (R02421, EC 2.4.1.21). Catalysed by starch synthase: glgA (EOS98_01635).
Step 3: Amylose <=> Starch (R02110, EC 2.4.1.18). Catalysed by 1,4-alpha-glucan branching enzyme: glgB (EOS98_01620).
Step 4: Starch <=> Maltodextrin. Starch + n H2O <=> (n+1) Maltodextrin (R11261, EC 3.2.1.68). Catalysed by isoamylase: glgX (EOS98_11625).
Step 5: Maltodextrin <=> 1-alpha-D-[(1->4)-alpha-D-Glucosyl](n-1)-alpha-D-glucopyranoside (R01824, EC 5.4.99.15). Catalysed by (1->4)-alpha-D-glucan 1-alpha-D-glucosylmutase: treY (EOS98_11620).
Step 6: 1-alpha-D-[(1->4)-alpha-D-Glucosyl](n-1)-alpha-D-glucopyranoside <=> alpha,alpha-Trehalose. 1-alpha-D-[(1->4)-alpha-D-Glucosyl](n-1)-alpha-D-glucopyranoside + H2O <=> alpha,alpha-Trehalose + Maltodextrin (R11256, EC 3.2.1.141). Catalysed by maltooligosyltrehalose trehalohydrolase: treZ (EOS98_11615).

## Reaction sequence 15
Step 1: L-Valine <=> 3-Methyl-2-oxobutanoic acid. Reaction R01214 (ilvE), as in step 5 of reaction sequence 2.
Step 2: 3-Methyl-2-oxobutanoic acid <=> 2-Dehydropantoate. 5,10-Methylenetetrahydrofolate + 3-Methyl-2-oxobutanoic acid + H2O <=> Tetrahydrofolate + 2-Dehydropantoate (R01226, EC 2.1.2.11). Catalysed by 3-methyl-2-oxobutanoate hydroxymethyltransferase: panB (EOS98_18300).
Step 3: 2-Dehydropantoate <=> (R)-Pantoate. (R)-Pantoate + NADP+ <=> 2-Dehydropantoate + NADPH + H+ (R02472, EC 1.1.1.169). Catalysed by 2-dehydropantoate 2-reductase: EOS98_06080, EOS98_16940.
Step 4: New starting compound: L-Aspartate <=> beta-Alanine. L-Aspartate <=> beta-Alanine + CO2 (R00489, EC 4.1.1.11). Catalysed by aspartate 1-decarboxylase: panD (EOS98_18310).
Step 5: (R)-Pantoate + beta-Alanine <=> Pantothenate. ATP + (R)-Pantoate + beta-Alanine <=> AMP + Diphosphate + Pantothenate (R02473, EC 6.3.2.1). Catalysed by pantoate--beta-alanine ligase: EOS98_18305.

## Reaction sequence 16
Step 1: 3-Methyl-2-oxobutanoic acid + Acetyl-CoA <=> alpha-Isopropylmalate. alpha-Isopropylmalate + CoA <=> Acetyl-CoA + 3-Methyl-2-oxobutanoic acid + H2O (R01213, EC 2.3.3.13). Catalysed by 2-isopropylmalate synthase: EOS98_18665.
Step 2: alpha-Isopropylmalate <=> (2R,3S)-3-Isopropylmalate. alpha-Isopropylmalate <=> 2-Isopropylmaleate + H2O (R03968, EC 4.2.1.33). Catalysed by 3-isopropylmalate/(R)-2-methylmalate dehydratase large subunit: leuC (EOS98_17465), leuC (EOS98_18675); 3-isopropylmalate/(R)-2-methylmalate dehydratase small subunit: leuD (EOS98_17460), leuD (EOS98_18680). Then: (2R,3S)-3-Isopropylmalate <=> 2-Isopropylmaleate + H2O (R04001, EC 4.2.1.33). Catalysed by 3-isopropylmalate/(R)-2-methylmalate dehydratase large subunit: leuC; 3-isopropylmalate/(R)-2-methylmalate dehydratase small subunit: leuD.
Step 3: (2R,3S)-3-Isopropylmalate => 4-Methyl-2-oxopentanoate. (2R,3S)-3-Isopropylmalate + NAD+ <=> (2S)-2-Isopropyl-3-oxosuccinate + NADH + H+ (R04426, EC 1.1.1.85). Catalysed by 3-isopropylmalate dehydrogenase: leuB (EOS98_18670). Then: 4-Methyl-2-oxopentanoate + CO2 <=> (2S)-2-Isopropyl-3-oxosuccinate (R01652). Non-enzymatic.

## Reaction sequence 17
Step 1: D-Glucose 1-phosphate <=> dTDP-glucose. dTTP + D-Glucose 1-phosphate <=> Diphosphate + dTDP-glucose (R02328, EC 2.7.7.24). Catalysed by glucose-1-phosphate thymidylyltransferase: rfbA (EOS98_08500).
Step 2: dTDP-glucose <=> dTDP-4-oxo-6-deoxy-D-glucose. dTDP-glucose <=> dTDP-4-oxo-6-deoxy-D-glucose + H2O (R06513, EC 4.2.1.46). Catalysed by dTDP-glucose 4,6-dehydratase: rfbB (EOS98_08490), EOS98_22725.
Step 3: dTDP-4-oxo-6-deoxy-D-glucose <=> dTDP-4-dehydro-beta-L-rhamnose (R06514, EC 5.1.3.13). Catalysed by dTDP-4-dehydrorhamnose 3,5-epimerase: rfbC (EOS98_08505).
Step 4: dTDP-4-dehydro-beta-L-rhamnose <=> dTDP-L-rhamnose. dTDP-L-rhamnose + NADP+ <=> dTDP-4-dehydro-beta-L-rhamnose + NADPH + H+ (R02777, EC 1.1.1.133). Catalysed by dTDP-4-dehydrorhamnose reductase: EOS98_08495.

## Reaction sequence 18
Step 1: Chorismate <=> Prephenate (R01715, EC 5.4.99.5). Catalysed by chorismate mutase: EOS98_13150; chorismate mutase / prephenate dehydratase: EOS98_05855; chorismate mutase / prephenate dehydrogenase: EOS98_05845.
Step 2: Prephenate <=> Phenylpyruvate. Prephenate <=> Phenylpyruvate + H2O + CO2 (R01373, EC 4.2.1.51, 4.2.1.91). Catalysed by cyclohexadienyl dehydratase: EOS98_09780; chorismate mutase / prephenate dehydratase: EOS98_05855.
Step 3: Phenylpyruvate <=> L-Phenylalanine. L-Phenylalanine + 2-Oxoglutarate <=> Phenylpyruvate + L-Glutamate (R00694, EC 2.6.1.1, 2.6.1.57, 2.6.1.9). Catalysed by aspartate aminotransferase: EOS98_14375; histidinol-phosphate aminotransferase: EOS98_08630; aromatic-amino-acid transaminase: EOS98_21080.

## Reaction sequence 19
Step 1: L-Serine <=> O-Acetyl-L-serine. L-Serine + Acetyl-CoA <=> O-Acetyl-L-serine + CoA (R00586, EC 2.3.1.30). Catalysed by serine O-acetyltransferase: EOS98_00740.
Step 2: O-Acetyl-L-serine + Hydrogen sulfide <=> L-Cysteine. O-Acetyl-L-serine + Hydrogen sulfide <=> L-Cysteine + Acetate (R00897, EC 2.5.1.47). Catalysed by cysteine synthase: cysK (EOS98_06815), EOS98_16810.

## Reaction sequence 20 (genes listed for only part of it)
Step 1: Dimethylallyl diphosphate + Isopentenyl diphosphate <=> Geranyl diphosphate. Dimethylallyl diphosphate + Isopentenyl diphosphate <=> Diphosphate + Geranyl diphosphate (R01658, EC 2.5.1.1). Catalysed by farnesyl diphosphate synthase: EOS98_16995.
Step 2: Geranyl diphosphate + Isopentenyl diphosphate <=> trans,trans-Farnesyl diphosphate. Geranyl diphosphate + Isopentenyl diphosphate <=> Diphosphate + trans,trans-Farnesyl diphosphate (R02003, EC 2.5.1.10). Catalysed by farnesyl diphosphate synthase: EOS98_16995.
Step 3: trans,trans-Farnesyl diphosphate + Isopentenyl diphosphate <=> Geranylgeranyl diphosphate. Reaction R02061. No gene is listed for this step.

## Reaction sequence 21 (genes listed for only part of it)
Step 1: L-Aspartate <=> 4-Phospho-L-aspartate. Reaction R00480 (lysC, EOS98_19230, EOS98_21805), as in step 1 of reaction sequence 13.
Step 2: 4-Phospho-L-aspartate <=> L-Aspartate 4-semialdehyde. Reaction R02291 (asd), as in step 2 of reaction sequence 13.
Step 3: L-Aspartate 4-semialdehyde <=> (2S,4S)-4-Hydroxy-2,3,4,5-tetrahydrodipicolinate. L-Aspartate 4-semialdehyde + Pyruvate <=> (2S,4S)-4-Hydroxy-2,3,4,5-tetrahydrodipicolinate + H2O (R10147, EC 4.3.3.7). Catalysed by 4-hydroxy-tetrahydrodipicolinate synthase: EOS98_06520.
Step 4: (2S,4S)-4-Hydroxy-2,3,4,5-tetrahydrodipicolinate <=> 2,3,4,5-Tetrahydrodipicolinate. 2,3,4,5-Tetrahydrodipicolinate + NAD+ + H2O <=> (2S,4S)-4-Hydroxy-2,3,4,5-tetrahydrodipicolinate + NADH + H+ (R04198, EC 1.17.1.8). Catalysed by 4-hydroxy-tetrahydrodipicolinate reductase: EOS98_18920. Alternatively: 2,3,4,5-Tetrahydrodipicolinate + NADP+ + H2O <=> (2S,4S)-4-Hydroxy-2,3,4,5-tetrahydrodipicolinate + NADPH + H+ (R04199, EC 1.17.1.8). Catalysed by 4-hydroxy-tetrahydrodipicolinate reductase: EOS98_18920.
Step 5: 2,3,4,5-Tetrahydrodipicolinate <=> LL-2,6-Diaminoheptanedioate. Reaction R07613. No gene is listed for this step.
Step 6: LL-2,6-Diaminoheptanedioate <=> meso-2,6-Diaminoheptanedioate (R02735, EC 5.1.1.7). Catalysed by diaminopimelate epimerase: EOS98_22600.
Step 7: meso-2,6-Diaminoheptanedioate <=> L-Lysine. meso-2,6-Diaminoheptanedioate <=> L-Lysine + CO2 (R00451, EC 4.1.1.20). Catalysed by diaminopimelate decarboxylase: EOS98_04350.

## Reaction sequence 22 (genes listed for only part of it)
Step 1: Ammonia <=> L-Glutamine. ATP + L-Glutamate + Ammonia <=> ADP + Orthophosphate + L-Glutamine (R00253, EC 6.3.1.2). Catalysed by glutamine synthetase: EOS98_22285.
Step 2: L-Glutamine <=> Carbamoyl phosphate. 2 ATP + L-Glutamine + HCO3- + H2O <=> 2 ADP + Orthophosphate + L-Glutamate + Carbamoyl phosphate (R00575, EC 6.3.5.5). Catalysed by carbamoyl-phosphate synthase large subunit: EOS98_18905; carbamoyl-phosphate synthase small subunit: EOS98_18910.
Step 3: Carbamoyl phosphate <=> L-Citrulline. Carbamoyl phosphate + L-Ornithine <=> Orthophosphate + L-Citrulline (R01398, EC 2.1.3.3). Catalysed by ornithine carbamoyltransferase: argF (EOS98_19880), argF (EOS98_19910).
Step 4: L-Citrulline <=> N-(L-Arginino)succinate. ATP + L-Citrulline + L-Aspartate <=> AMP + Diphosphate + N-(L-Arginino)succinate (R01954, EC 6.3.4.5). Catalysed by argininosuccinate synthase: argG (EOS98_02835).
Step 5: N-(L-Arginino)succinate <=> L-Arginine. N-(L-Arginino)succinate <=> Fumarate + L-Arginine (R01086, EC 4.3.2.1). Catalysed by argininosuccinate lyase: EOS98_21715.
Step 6: L-Arginine <=> CO2 + Ammonia. Reaction R13308. No gene is listed for this step.

## Further reactions
3-Oxo-OPC8-CoA <=> OPC6-CoA. OPC6-CoA + Acetyl-CoA <=> CoA + 3-Oxo-OPC8-CoA (R07891, EC 2.3.1.16). Catalysed by acetyl-CoA acyltransferase: fadI (EOS98_07065), fadA (EOS98_22420).
3-Oxo-OPC6-CoA <=> OPC4-CoA. OPC4-CoA + Acetyl-CoA <=> CoA + 3-Oxo-OPC6-CoA (R07895, EC 2.3.1.16). Catalysed by acetyl-CoA acyltransferase: fadI, fadA.
3-Oxo-OPC4-CoA <=> (+)-7-Isojasmonic acid CoA. (+)-7-Isojasmonic acid CoA + Acetyl-CoA <=> CoA + 3-Oxo-OPC4-CoA (R07899, EC 2.3.1.16). Catalysed by acetyl-CoA acyltransferase: fadI, fadA.
Acetyl-CoA <=> Acetoacetyl-CoA. 2 Acetyl-CoA <=> CoA + Acetoacetyl-CoA (R00238, EC 2.3.1.16, 2.3.1.9). Catalysed by acetyl-CoA C-acetyltransferase: EOS98_04315; acetyl-CoA acyltransferase: fadI, fadA.
trans-Anhydromevalonate 5-phosphate <=> Isopentenyl phosphate. trans-Anhydromevalonate 5-phosphate <=> Isopentenyl phosphate + CO2 (R12895, EC 4.1.1.126). Catalysed by flavin prenyltransferase: EOS98_04890, EOS98_07230.
2-Phosphoglycolate <=> Glycolate. 2-Phosphoglycolate + H2O <=> Glycolate + Orthophosphate (R01334, EC 3.1.3.18). Catalysed by phosphoglycolate phosphatase: EOS98_01870.
Hydrogen peroxide <=> Oxygen. 2 Hydrogen peroxide <=> Oxygen + 2 H2O (R00009, EC 1.11.1.6). Catalysed by catalase: EOS98_12875.
Glycine <=> L-Serine. 5,10-Methylenetetrahydrofolate + Glycine + H2O <=> Tetrahydrofolate + L-Serine (R00945, EC 2.1.2.1). Catalysed by glycine hydroxymethyltransferase: EOS98_06170.
Hydroxypyruvate <=> D-Glycerate. D-Glycerate + NAD+ <=> Hydroxypyruvate + NADH + H+ (R01388, EC 1.1.1.81). Catalysed by glyoxylate/hydroxypyruvate/2-ketogluconate reductase: EOS98_01050; glyoxylate/hydroxypyruvate reductase: ghrA (EOS98_13915).
Hydroxypyruvate <=> D-Glycerate. D-Glycerate + NADP+ <=> Hydroxypyruvate + NADPH + H+ (R01392, EC 1.1.1.79, 1.1.1.81). Catalysed by glyoxylate/hydroxypyruvate/2-ketogluconate reductase: EOS98_01050; glyoxylate/hydroxypyruvate reductase: ghrA.
Glycine <=> Ammonia. Glycine + Tetrahydrofolate + NAD+ <=> 5,10-Methylenetetrahydrofolate + Ammonia + CO2 + NADH + H+ (R01221, EC 1.4.1.27). Catalysed by glycine cleavage system P protein (glycine dehydrogenase): EOS98_04135; dihydrolipoyl dehydrogenase: lpdA (EOS98_18445); glycine cleavage system T protein (aminomethyltransferase): gcvT (EOS98_04125); glycine cleavage system H protein: gcvH (EOS98_04130).
3,4-Dihydroxy-L-phenylalanine <=> 4,5-seco-Dopa. 3,4-Dihydroxy-L-phenylalanine + Oxygen <=> 4,5-seco-Dopa (R08836, EC 1.13.11.-). Catalysed by 4,5-DOPA dioxygenase extradiol: ygiD (EOS98_03365).
D-Fructose 6-phosphate <=> D-Mannose 6-phosphate. D-Mannose 6-phosphate <=> D-Fructose 6-phosphate (R00772, EC 5.3.1.8). Catalysed by mannose-6-phosphate isomerase: EOS98_12115.
D-Mannose 6-phosphate <=> D-Mannose 1-phosphate (R01818, EC 5.4.2.8). Catalysed by phosphomannomutase: EOS98_08455, EOS98_08575.
D-Mannose 1-phosphate <=> GDP-mannose. GTP + D-Mannose 1-phosphate <=> Diphosphate + GDP-mannose (R00885, EC 2.7.7.13). Catalysed by mannose-1-phosphate guanylyltransferase: EOS98_08450, EOS98_08570.
Anthraniloyl-CoA <=> 2-Methylquinolin-4-ol. Anthraniloyl-CoA + 2 Malonyl-CoA <=> 2-Methylquinolin-4-ol + 3 CO2 + 3 CoA (R12049, EC 2.3.1.-). Catalysed by acyl carrier protein: EOS98_05095, EOS98_13570.
Indoleglycerol phosphate <=> Indole. Indoleglycerol phosphate <=> Indole + D-Glyceraldehyde 3-phosphate (R02340, EC 4.2.1.20). Catalysed by tryptophan synthase alpha chain: EOS98_10615; tryptophan synthase beta chain: trpB.
L-Methionine <=> S-Adenosyl-L-methionine. Orthophosphate + Diphosphate + S-Adenosyl-L-methionine <=> ATP + L-Methionine + H2O (R00177, EC 2.5.1.6). Catalysed by S-adenosylmethionine synthetase: metK (EOS98_03915).
Prephenate <=> L-Arogenate. Oxaloacetate + L-Arogenate <=> L-Aspartate + Prephenate (R01731, EC 2.6.1.57). Catalysed by aromatic-amino-acid transaminase: EOS98_21080.
L-Ornithine <=> D-Ornithine (R00672, EC 5.1.1.12). Catalysed by ornithine racemase: EOS98_07220.
L-Arogenate <=> L-Phenylalanine. L-Arogenate <=> L-Phenylalanine + H2O + CO2 (R00691, EC 4.2.1.51, 4.2.1.91). Catalysed by cyclohexadienyl dehydratase: EOS98_09780; chorismate mutase / prephenate dehydratase: EOS98_05855.
L-Lysine <=> Cadaverine. L-Lysine <=> Cadaverine + CO2 (R00462, EC 4.1.1.18). Catalysed by lysine decarboxylase: EOS98_06150, EOS98_18035.
L-Glutamate + L-Cysteine => gamma-L-Glutamyl-L-cysteine. ATP + L-Glutamate + L-Cysteine <=> ADP + Orthophosphate + gamma-L-Glutamyl-L-cysteine (R00894, EC 6.3.2.2). Catalysed by glutamate---cysteine ligase: gshA (EOS98_05425).
trans,trans-Farnesyl diphosphate <=> di-trans,poly-cis-Undecaprenyl diphosphate. trans,trans-Farnesyl diphosphate + 8 Isopentenyl diphosphate <=> di-trans,poly-cis-Undecaprenyl diphosphate + 8 Diphosphate (R06447, EC 2.5.1.31). Catalysed by undecaprenyl diphosphate synthase: EOS98_18100.
trans,trans-Farnesyl diphosphate <=> all-trans-Octaprenyl diphosphate. trans,trans-Farnesyl diphosphate + 5 Isopentenyl diphosphate <=> all-trans-Octaprenyl diphosphate + 5 Diphosphate (R09248, EC 2.5.1.90). Catalysed by octaprenyl-diphosphate synthase: EOS98_02760.
Acyl-carrier protein + Malonyl-CoA <=> Malonyl-[acyl-carrier protein]. Malonyl-CoA + Acyl-carrier protein <=> CoA + Malonyl-[acyl-carrier protein] (R01626, EC 2.3.1.39). Catalysed by [acyl-carrier-protein] S-malonyltransferase: fabD (EOS98_13580).
Acetyl-CoA <=> Malonyl-CoA. ATP + Acetyl-CoA + HCO3- <=> ADP + Orthophosphate + Malonyl-CoA (R00742, EC 6.4.1.2). Catalysed by acetyl-CoA carboxylase, biotin carboxylase subunit: accC (EOS98_02380); acetyl-CoA carboxylase carboxyl transferase subunit alpha: accA (EOS98_18045); acetyl-CoA carboxylase carboxyl transferase subunit beta: accD (EOS98_07180); acetyl-CoA carboxylase biotin carboxyl carrier protein: EOS98_02385.
Acetate <=> Acetyl-CoA. ATP + Acetate + CoA <=> AMP + Diphosphate + Acetyl-CoA (R00235, EC 6.2.1.1). Catalysed by acetyl-CoA synthetase: acs (EOS98_20940).
Propanoyl-CoA + Acetyl-CoA <=> 2-Methylacetoacetyl-CoA. Propanoyl-CoA + Acetyl-CoA <=> CoA + 2-Methylacetoacetyl-CoA (R00927, EC 2.3.1.16). Catalysed by acetyl-CoA acyltransferase: fadI, fadA.
cis-beta-D-Glucosyl-2-hydroxycinnamate <=> cis-2-Hydroxycinnamate. cis-beta-D-Glucosyl-2-hydroxycinnamate + H2O <=> cis-2-Hydroxycinnamate + D-Glucose (R04998, EC 3.2.1.21). Catalysed by beta-glucosidase: bglX (EOS98_08135).
Acetaldehyde <=> Acetate. Acetaldehyde + NADP+ + H2O <=> Acetate + NADPH + H+ (R00711, EC 1.2.1.-). Catalysed by aldehyde dehydrogenase: EOS98_00850.
Malonyl-CoA <=> Dodecanoyl-[acyl-carrier protein]. Malonyl-CoA + Acetyl-CoA <=> Dodecanoyl-[acyl-carrier protein] (R11671). Catalysed by 3-oxoacyl-[acyl-carrier protein] reductase: fabG (EOS98_13575); enoyl-[acyl-carrier protein] reductase I: fabI (EOS98_10770); [acyl-carrier-protein] S-malonyltransferase: fabD.
L-Aspartate <=> Oxaloacetate. L-Aspartate + 2-Oxoglutarate <=> Oxaloacetate + L-Glutamate (R00355, EC 2.6.1.1). Catalysed by aspartate aminotransferase: EOS98_14375.
Oxaloacetate <=> Phosphoenolpyruvate. ATP + Oxaloacetate <=> ADP + Phosphoenolpyruvate + CO2 (R00341, EC 4.1.1.49). Catalysed by phosphoenolpyruvate carboxykinase (ATP): pckA (EOS98_01775).
Pyruvate <=> Phosphoenolpyruvate. ATP + Pyruvate + H2O <=> AMP + Phosphoenolpyruvate + Orthophosphate (R00199, EC 2.7.9.2). Catalysed by pyruvate, water dikinase: EOS98_12725.
Pyruvate <=> Phosphoenolpyruvate. ATP + Pyruvate <=> ADP + Phosphoenolpyruvate (R00200, EC 2.7.1.40). Catalysed by pyruvate kinase: EOS98_09665, EOS98_12580.
Pyruvate <=> Acetyl-CoA. Pyruvate + CoA + NAD+ <=> Acetyl-CoA + CO2 + NADH + H+ (R00209, EC 1.2.1.104). Catalysed by pyruvate dehydrogenase E1 component: aceE (EOS98_18455); dihydrolipoyl dehydrogenase: lpdA; pyruvate dehydrogenase E2 component (dihydrolipoyllysine-residue acetyltransferase): EOS98_18450.
Pyruvate <=> Acetyl-CoA. 2 Reduced ferredoxin + Acetyl-CoA + CO2 + 2 H+ <=> 2 Oxidized ferredoxin + Pyruvate + CoA (R01196, EC 1.2.7.1). Catalysed by pyruvate-ferredoxin/flavodoxin oxidoreductase: nifJ (EOS98_11100).
4-Coumarate <=> 4-Hydroxystyrene. 4-Coumarate <=> 4-Hydroxystyrene + CO2 (R02952, EC 4.1.1.102). Catalysed by flavin prenyltransferase: EOS98_04890, EOS98_07230.
Sinapyl alcohol <=> Syringyl lignin (R03919, EC 1.11.1.21). Catalysed by catalase-peroxidase: katG (EOS98_21775).
L-Tyrosine <=> 3-(4-Hydroxyphenyl)pyruvate. L-Tyrosine + 2-Oxoglutarate <=> 3-(4-Hydroxyphenyl)pyruvate + L-Glutamate (R00734, EC 2.6.1.1, 2.6.1.57, 2.6.1.9). Catalysed by aspartate aminotransferase: EOS98_14375; histidinol-phosphate aminotransferase: EOS98_08630; aromatic-amino-acid transaminase: EOS98_21080.
Coniferyl alcohol <=> Guaiacyl lignin (R02596, EC 1.11.1.21). Catalysed by catalase-peroxidase: katG.
4-Coumaryl alcohol <=> p-Hydroxyphenyl lignin (R04007, EC 1.11.1.21). Catalysed by catalase-peroxidase: katG.
Dimethylallyl diphosphate <=> tRNA containing 6-isopentenyladenosine. Dimethylallyl diphosphate + tRNA adenine <=> Diphosphate + tRNA containing 6-isopentenyladenosine (R01122, EC 2.5.1.75). Catalysed by tRNA dimethylallyltransferase: miaA (EOS98_20445).
Dimethylallyl diphosphate <=> 1-Hydroxy-2-methyl-2-butenyl 4-diphosphate. Dimethylallyl diphosphate + 2 Oxidized ferredoxin + H2O <=> 1-Hydroxy-2-methyl-2-butenyl 4-diphosphate + 2 Reduced ferredoxin + 2 H+ (R08210, EC 1.17.7.4). Catalysed by 4-hydroxy-3-methylbut-2-en-1-yl diphosphate reductase: EOS98_18995.
Menaquinone <=> Menaquinol. Menaquinone + H+ + NADH <=> Menaquinol + NAD+ (R02964, EC 1.6.5.2). Catalysed by NAD(P)H dehydrogenase (quinone): EOS98_14005; NAD(P)H dehydrogenase (quinone): EOS98_20235.
Isochorismate <=> (2S,3S)-2,3-Dihydro-2,3-dihydroxybenzoate. Isochorismate + H2O <=> (2S,3S)-2,3-Dihydro-2,3-dihydroxybenzoate + Pyruvate (R03037, EC 3.3.2.1). Catalysed by bifunctional isochorismate lyase / aryl carrier protein: EOS98_16140.
(2S,3S)-2,3-Dihydro-2,3-dihydroxybenzoate <=> 2,3-Dihydroxybenzoate. (2S,3S)-2,3-Dihydro-2,3-dihydroxybenzoate + NAD+ <=> 2,3-Dihydroxybenzoate + NADH + H+ (R01505, EC 1.3.1.28). Catalysed by 2,3-dihydro-2,3-dihydroxybenzoate dehydrogenase: dhbA (EOS98_16135).
2,3-Dihydroxybenzoate <=> Enterochelin. 6 ATP + 3 2,3-Dihydroxybenzoate + 3 L-Serine <=> Enterochelin + 6 AMP + 6 Diphosphate (R07644, EC 6.3.2.14). Catalysed by bifunctional isochorismate lyase / aryl carrier protein: EOS98_16140; enterobactin synthetase component D / holo-[acyl-carrier protein] synthase: entD (EOS98_16205); 2,3-dihydroxybenzoate---[aryl-carrier protein] ligase: EOS98_16145; L-serine---[L-seryl-carrier protein] ligase: entF (EOS98_16185).
Phylloquinol <=> Phylloquinone. Phylloquinone + NADH + H+ <=> Phylloquinol + NAD+ (R03816, EC 1.6.5.2). Catalysed by NAD(P)H dehydrogenase (quinone): EOS98_14005; NAD(P)H dehydrogenase (quinone): EOS98_20235.
L-Valine <=> 3-Methyl-2-oxobutanoic acid. L-Valine + Pyruvate <=> 3-Methyl-2-oxobutanoic acid + L-Alanine (R01215, EC 2.6.1.66). Catalysed by valine--pyruvate aminotransferase: EOS98_00925; alanine-synthesizing transaminase: EOS98_07375.
2-Oxoglutarate <=> Succinyl-CoA. 2-Oxoglutarate + CoA + NAD+ <=> Succinyl-CoA + CO2 + NADH + H+ (R08549, EC 1.2.1.105). Catalysed by 2-oxoglutarate dehydrogenase E1 component: sucA (EOS98_15500); dihydrolipoyl dehydrogenase: lpdA; 2-oxoglutarate dehydrogenase E2 component (dihydrolipoamide succinyltransferase): odhB (EOS98_15495).
L-Glutamate <=> 2-Oxoglutarate. 2 L-Glutamate + NADP+ <=> L-Glutamine + 2-Oxoglutarate + NADPH + H+ (R00114, EC 1.4.1.13). Catalysed by glutamate synthase (NADPH) large chain: EOS98_02630; glutamate synthase (NADPH) small chain: EOS98_02625.
L-Glutamate <=> L-Glutamyl 5-phosphate. ATP + L-Glutamate <=> ADP + L-Glutamyl 5-phosphate (R00239, EC 2.7.2.11). Catalysed by glutamate 5-kinase: EOS98_17510.
L-Glutamate <=> N-Acetyl-L-glutamate. Acetyl-CoA + L-Glutamate <=> CoA + N-Acetyl-L-glutamate (R00259, EC 2.3.1.1). Catalysed by amino-acid N-acetyltransferase: EOS98_04470.
N-Acetyl-L-glutamate <=> N-Acetyl-L-glutamate 5-phosphate. ATP + N-Acetyl-L-glutamate <=> ADP + N-Acetyl-L-glutamate 5-phosphate (R02649, EC 2.7.2.8). Catalysed by acetylglutamate kinase: argB (EOS98_21725).
Uroporphyrinogen I <=> Coproporphyrinogen I. Uroporphyrinogen I <=> Coproporphyrinogen I + 4 CO2 (R04972, EC 4.1.1.37). Catalysed by uroporphyrinogen decarboxylase: EOS98_21495.
Heme <=> Heme O. Heme + H2O + trans,trans-Farnesyl diphosphate <=> Heme O + Diphosphate (R07411, EC 2.5.1.141). Catalysed by heme o synthase: EOS98_16910.
3-Phospho-D-glycerate <=> 3-Phospho-D-glyceroyl phosphate. ATP + 3-Phospho-D-glycerate <=> ADP + 3-Phospho-D-glyceroyl phosphate (R01512, EC 2.7.2.3). Catalysed by phosphoglycerate kinase: EOS98_04030.
3-Phospho-D-glycerate <=> 3-Phosphonooxypyruvate. 3-Phospho-D-glycerate + NAD+ <=> 3-Phosphonooxypyruvate + NADH + H+ (R01513, EC 1.1.1.95). Catalysed by D-3-phosphoglycerate dehydrogenase / 2-oxoglutarate reductase: EOS98_04085.
L-Serine <=> Pyruvate. L-Serine <=> Pyruvate + Ammonia (R00220, EC 4.3.1.17, 4.3.1.19). Catalysed by L-serine dehydratase: EOS98_03090, EOS98_04580, EOS98_07985, EOS98_10085; threonine dehydratase: tdcB (EOS98_03070), ilvA (EOS98_22820).
L-Serine <=> O-Phospho-L-serine. O-Phospho-L-serine + H2O <=> L-Serine + Orthophosphate (R00582, EC 3.1.3.3). Catalysed by phosphoserine phosphatase: EOS98_19355.
O-Phospho-L-serine <=> 3-Phosphonooxypyruvate. O-Phospho-L-serine + 2-Oxoglutarate <=> 3-Phosphonooxypyruvate + L-Glutamate (R04173, EC 2.6.1.52). Catalysed by phosphoserine aminotransferase: serC (EOS98_14485).
L-Cystathionine <=> L-Homocysteine. L-Cystathionine + H2O <=> L-Homocysteine + Ammonia + Pyruvate (R01286, EC 4.4.1.13). Catalysed by cysteine-S-conjugate beta-lyase: EOS98_03515; cysteine-S-conjugate beta-lyase: EOS98_11630, EOS98_12135.
L-Homocysteine <=> L-Methionine. 5-Methyltetrahydrofolate + L-Homocysteine <=> Tetrahydrofolate + L-Methionine (R00946, EC 2.1.1.13). Catalysed by 5-methyltetrahydrofolate--homocysteine methyltransferase: EOS98_21390.
2-(2'-Methylthio)ethylmalic acid <=> 3-(2'-Methylthio)ethylmalic acid (R08620, EC 4.2.1.170). Catalysed by 3-isopropylmalate/(R)-2-methylmalate dehydratase large subunit: leuC.
2-Oxo-5-methylthiopentanoic acid <=> Homomethionine. 2-Oxo-5-methylthiopentanoic acid + L-Amino acid <=> Homomethionine + 2-Oxo acid (R08622, EC 2.6.1.-). Catalysed by branched-chain amino acid aminotransferase: ilvE.
L-Homocysteine <=> L-Methionine. 5-Methyltetrahydropteroyltri-L-glutamate + L-Homocysteine <=> Tetrahydropteroyltri-L-glutamate + L-Methionine (R04405, EC 2.1.1.14). Catalysed by 5-methyltetrahydropteroyltriglutamate--homocysteine methyltransferase: EOS98_22505.
D-Glycerate <=> 2-Phospho-D-glycerate. D-Glycerate + ATP <=> 2-Phospho-D-glycerate + ADP (R08572, EC 2.7.1.165). Catalysed by glycerate 2-kinase: garK (EOS98_03020), EOS98_04645, EOS98_06505, glxK (EOS98_16475).
2-Phospho-D-glycerate <=> Phosphoenolpyruvate. 2-Phospho-D-glycerate <=> Phosphoenolpyruvate + H2O (R00658, EC 4.2.1.11). Catalysed by enolase 1/2/3: EOS98_04725.
2-Phospho-D-glycerate <=> 3-Phospho-D-glycerate (R01518, EC 5.4.2.11, 5.4.2.12). Catalysed by 2,3-bisphosphoglycerate-dependent phosphoglycerate mutase: EOS98_15315; 2,3-bisphosphoglycerate-independent phosphoglycerate mutase: EOS98_00715; 2,3-bisphosphoglycerate-dependent phosphoglycerate mutase: gpmB (EOS98_19315).
Ammonia <=> Carbamoyl phosphate. ATP + Ammonia + HCO3- <=> ADP + Carbamoyl phosphate + H2O (R00150, EC 2.7.2.2). Catalysed by carbamate kinase: EOS98_16440, arcC (EOS98_19905).
Ammonia <=> L-Glutamine. L-Glutamine + H2O <=> L-Glutamate + Ammonia (R00256, EC 3.5.1.2, 6.3.5.5). Catalysed by glutaminase: EOS98_11805; carbamoyl-phosphate synthase large subunit: EOS98_18905; carbamoyl-phosphate synthase small subunit: EOS98_18910.
L-Proline <=> (S)-1-Pyrroline-5-carboxylate. L-Proline + NAD+ <=> (S)-1-Pyrroline-5-carboxylate + NADH + H+ (R01248, EC 1.5.1.2). Catalysed by pyrroline-5-carboxylate reductase: EOS98_17175.
L-Proline <=> (S)-1-Pyrroline-5-carboxylate. L-Proline + NADP+ <=> (S)-1-Pyrroline-5-carboxylate + NADPH + H+ (R01251, EC 1.5.1.2). Catalysed by pyrroline-5-carboxylate reductase: EOS98_17175.
L-Proline <=> (S)-1-Pyrroline-5-carboxylate. L-Proline + Quinone <=> (S)-1-Pyrroline-5-carboxylate + Hydroquinone (R01253, EC 1.5.5.2). Catalysed by RHH-type transcriptional regulator, proline utilization regulon repressor / proline dehydrogenase / delta 1-pyrroline-5-carboxylate dehydrogenase: EOS98_13985.
ATP + Glycerol <=> ADP + sn-Glycerol 3-phosphate (R00847, EC 2.7.1.30). Catalysed by glycerol kinase: glpK (EOS98_21880).
Links Glycerol and Glycerone. Glycerol + NAD+ <=> Glycerone + NADH + H+ (R01034, EC 1.1.1.6). Catalysed by glycerol dehydrogenase: EOS98_21765.
Phosphatidate <=> CDP-diacylglycerol. CDP-diacylglycerol + H2O <=> CMP + Phosphatidate (R01797, EC 3.6.1.26). Catalysed by CDP-diacylglycerol pyrophosphatase: EOS98_21990.
CDP-diacylglycerol <=> Phosphatidylserine. CDP-diacylglycerol + L-Serine <=> CMP + Phosphatidylserine (R01800, EC 2.7.8.8). Catalysed by CDP-diacylglycerol---serine O-phosphatidyltransferase: EOS98_05935.
Phosphatidylserine <=> Phosphatidylethanolamine. Phosphatidylserine <=> Phosphatidylethanolamine + CO2 (R02055, EC 4.1.1.65). Catalysed by phosphatidylserine decarboxylase: psd (EOS98_20505).
Phosphatidate <=> CDP-diacylglycerol. CTP + Phosphatidate <=> Diphosphate + CDP-diacylglycerol (R01799, EC 2.7.7.41). Catalysed by phosphatidate cytidylyltransferase: EOS98_18095.

This pathway is Biosynthesis of secondary metabolites - Salmonella sp. SSDFZ69.
KEGG pathway salz01110
